One subsystem of AGORA2 Acinetobacter baumannii ABNIH19, a genome-scale metabolic model of Acinetobacter baumannii ABNIH19, version 2.01: 4 reactions and 5 genes.

reaction | equation | compartment | EC | gene rule | PMID
D-Fructose 1-Phosphate D-Glyceraldehyde-3-Phosphate-Lyase | D-Fructose 1-phosphate <-> Dihydroxyacetone phosphate + D-Glyceraldehyde | cytosol | 4.1.2.13 | ABNIH19_RS32120 | -
Phosphomannomutase | D-Mannose 1-phosphate <-> D-Mannose 6-phosphate | cytosol | 5.4.2.8 | ABNIH19_RS35620 or ABNIH19_RS35225 | -
Mannose-6-Phosphate Isomerase | D-Mannose 6-phosphate <-> D-Fructose 6-phosphate | cytosol | 5.3.1.8 | ABNIH19_RS26430 | -
sorbitol-6-phosphate dehydrogenase | NAD+ + D-Sorbitol 6-phosphate <-> D-Fructose 6-phosphate + H+ + NADH | cytosol | 1.1.1.140 | ABNIH19_RS31665 | -

Subsystem: Fructose and mannose metabolism